Pathway: Metabolic pathways - Terribacillus saccharophilus (part 2 of 6)
KEGG pathway tap01100
Organism: Terribacillus saccharophilus (Prokaryotes > Bacteria > Bacilli > Terribacillus)
Genes are placed on KEGG's reference pathway by orthology. The organism may not use every step.

PreQ1 biosynthesis, GTP => 7-Aminomethyl-7-deazaguanine (module M00988, complete in this genome)
Step 4: 2,5-Diamino-6-(5'-triphosphoryl-3',4'-trihydroxy-2'-oxopentyl)-amino-4-oxopyrimidine <=> 7,8-Dihydroneopterin 3'-triphosphate. Reaction R04639 (GZ22_07480), as in step 4 of module M00126.
Step 5: 7,8-Dihydroneopterin 3'-triphosphate <=> 6-Carboxy-5,6,7,8-tetrahydropterin. 7,8-Dihydroneopterin 3'-triphosphate + H2O <=> 6-Carboxy-5,6,7,8-tetrahydropterin + Acetaldehyde + Triphosphate (R09959, EC 4.1.2.50). Catalysed by 6-pyruvoyltetrahydropterin/6-carboxytetrahydropterin synthase: GZ22_01520.
Step 6: 6-Carboxy-5,6,7,8-tetrahydropterin <=> 7-Carboxy-7-carbaguanine. 6-Carboxy-5,6,7,8-tetrahydropterin <=> 7-Carboxy-7-carbaguanine + Ammonia (R10002, EC 4.3.99.3). Catalysed by 7-carboxy-7-deazaguanine synthase: GZ22_01525.
Step 7: 7-Carboxy-7-carbaguanine <=> 7-Cyano-7-carbaguanine. 2 ATP + Ammonia + 7-Carboxy-7-carbaguanine <=> 2 AMP + 2 Diphosphate + 7-Cyano-7-carbaguanine (R09978, EC 6.3.4.20). Catalysed by 7-cyano-7-deazaguanine synthase: GZ22_01515.
Step 8: 7-Cyano-7-carbaguanine <=> 7-Aminomethyl-7-carbaguanine. 7-Aminomethyl-7-carbaguanine + 2 NADP+ <=> 7-Cyano-7-carbaguanine + 2 NADPH + 2 H+ (R07605, EC 1.7.1.13). Catalysed by 7-cyano-7-deazaguanine reductase: GZ22_14590.

Shikimate pathway, phosphoenolpyruvate + erythrose-4P => chorismate (module M00022, complete in this genome)
Step 1: Phosphoenolpyruvate + D-Erythrose 4-phosphate <=> 2-Dehydro-3-deoxy-D-arabino-heptonate 7-phosphate. Phosphoenolpyruvate + D-Erythrose 4-phosphate + H2O <=> 2-Dehydro-3-deoxy-D-arabino-heptonate 7-phosphate + Orthophosphate (R01826, EC 2.5.1.54). Catalysed by 3-deoxy-7-phosphoheptulonate synthase / chorismate mutase: GZ22_11035, GZ22_14985.
Step 2: 2-Dehydro-3-deoxy-D-arabino-heptonate 7-phosphate <=> 3-Dehydroquinate. 2-Dehydro-3-deoxy-D-arabino-heptonate 7-phosphate <=> 3-Dehydroquinate + Orthophosphate (R03083, EC 4.2.3.4). Catalysed by 3-dehydroquinate synthase: GZ22_08385.
Step 3: 3-Dehydroquinate <=> 3-Dehydroshikimate. 3-Dehydroquinate <=> 3-Dehydroshikimate + H2O (R03084, EC 4.2.1.10). Catalysed by 3-dehydroquinate dehydratase I: GZ22_10365; 3-dehydroquinate dehydratase II: GZ22_09050.
Step 4: 3-Dehydroshikimate <=> Shikimate. Shikimate + NADP+ <=> 3-Dehydroshikimate + NADPH + H+ (R02413, EC 1.1.1.25). Catalysed by shikimate dehydrogenase: GZ22_09580.
Step 5: Shikimate <=> Shikimate 3-phosphate. ATP + Shikimate <=> ADP + Shikimate 3-phosphate (R02412, EC 2.7.1.71). Catalysed by shikimate kinase: GZ22_01045.
Step 6: Shikimate 3-phosphate <=> 5-O-(1-Carboxyvinyl)-3-phosphoshikimate. Phosphoenolpyruvate + Shikimate 3-phosphate <=> Orthophosphate + 5-O-(1-Carboxyvinyl)-3-phosphoshikimate (R03460, EC 2.5.1.19). Catalysed by 3-phosphoshikimate 1-carboxyvinyltransferase: GZ22_08365.
Step 7: 5-O-(1-Carboxyvinyl)-3-phosphoshikimate <=> Chorismate. 5-O-(1-Carboxyvinyl)-3-phosphoshikimate <=> Chorismate + Orthophosphate (R01714, EC 4.2.3.5). Catalysed by chorismate synthase: GZ22_08390.

UDP-MurNAc biosynthesis, Fru-6P => UDP-MurNAc (module M00995, complete in this genome)
Step 1: D-Fructose 6-phosphate <=> D-Glucosamine 6-phosphate. L-Glutamine + D-Fructose 6-phosphate <=> L-Glutamate + D-Glucosamine 6-phosphate (R00768, EC 2.6.1.16). Catalysed by glutamine---fructose-6-phosphate transaminase (isomerizing): GZ22_00190.
Step 2: D-Glucosamine 6-phosphate <=> alpha-D-Glucosamine 1-phosphate. alpha-D-Glucosamine 1-phosphate <=> D-Glucosamine 6-phosphate (R02060, EC 5.4.2.10). Catalysed by phosphoglucosamine mutase: GZ22_00185.
Step 3: alpha-D-Glucosamine 1-phosphate <=> N-Acetyl-alpha-D-glucosamine 1-phosphate. Acetyl-CoA + alpha-D-Glucosamine 1-phosphate <=> CoA + N-Acetyl-alpha-D-glucosamine 1-phosphate (R05332, EC 2.3.1.157). Catalysed by bifunctional UDP-N-acetylglucosamine pyrophosphorylase / glucosamine-1-phosphate N-acetyltransferase: glmU (GZ22_11380).
Step 4: N-Acetyl-alpha-D-glucosamine 1-phosphate <=> UDP-N-acetyl-alpha-D-glucosamine. UTP + N-Acetyl-alpha-D-glucosamine 1-phosphate <=> Diphosphate + UDP-N-acetyl-alpha-D-glucosamine (R00416, EC 2.7.7.23). Catalysed by bifunctional UDP-N-acetylglucosamine pyrophosphorylase / glucosamine-1-phosphate N-acetyltransferase: glmU.
Step 5: UDP-N-acetyl-alpha-D-glucosamine <=> UDP-N-acetyl-3-(1-carboxyvinyl)-D-glucosamine. Phosphoenolpyruvate + UDP-N-acetyl-alpha-D-glucosamine <=> UDP-N-acetyl-3-(1-carboxyvinyl)-D-glucosamine + Orthophosphate (R00660, EC 2.5.1.7). Catalysed by UDP-N-acetylglucosamine 1-carboxyvinyltransferase: GZ22_04450, GZ22_15185.
Step 6: UDP-N-acetyl-3-(1-carboxyvinyl)-D-glucosamine <=> UDP-N-acetylmuramate. UDP-N-acetylmuramate + NAD+ <=> UDP-N-acetyl-3-(1-carboxyvinyl)-D-glucosamine + NADH + H+ (R03191, EC 1.3.1.98). Catalysed by UDP-N-acetylmuramate dehydrogenase: murB (GZ22_16965). Alternatively: UDP-N-acetylmuramate + NADP+ <=> UDP-N-acetyl-3-(1-carboxyvinyl)-D-glucosamine + NADPH + H+ (R03192, EC 1.3.1.98). Catalysed by UDP-N-acetylmuramate dehydrogenase: murB.

Tryptophan biosynthesis, chorismate => tryptophan (module M00023, complete in this genome)
Step 1: Chorismate <=> Anthranilate. Chorismate + Ammonia <=> Anthranilate + Pyruvate + H2O (R00985, EC 4.1.3.27). Catalysed by anthranilate synthase component I: GZ22_14780; anthranilate synthase component II: GZ22_14785. Alternatively: Chorismate + L-Glutamine <=> Anthranilate + Pyruvate + L-Glutamate (R00986, EC 4.1.3.27). Catalysed by anthranilate synthase component I: GZ22_14780; anthranilate synthase component II: GZ22_14785.
Step 2: Anthranilate <=> N-(5-Phospho-D-ribosyl)anthranilate. N-(5-Phospho-D-ribosyl)anthranilate + Diphosphate <=> Anthranilate + 5-Phospho-alpha-D-ribose 1-diphosphate (R01073, EC 2.4.2.18). Catalysed by anthranilate phosphoribosyltransferase: GZ22_14790.
Step 3: N-(5-Phospho-D-ribosyl)anthranilate <=> 1-(2-Carboxyphenylamino)-1-deoxy-D-ribulose 5-phosphate (R03509, EC 5.3.1.24). Catalysed by phosphoribosylanthranilate isomerase: GZ22_14800.
Step 4: 1-(2-Carboxyphenylamino)-1-deoxy-D-ribulose 5-phosphate <=> Indoleglycerol phosphate. 1-(2-Carboxyphenylamino)-1-deoxy-D-ribulose 5-phosphate <=> Indoleglycerol phosphate + CO2 + H2O (R03508, EC 4.1.1.48). Catalysed by indole-3-glycerol phosphate synthase: GZ22_14795.
Step 5: Indoleglycerol phosphate <=> L-Tryptophan. L-Serine + Indoleglycerol phosphate <=> L-Tryptophan + D-Glyceraldehyde 3-phosphate + H2O (R02722, EC 4.2.1.20). Catalysed by tryptophan synthase alpha chain: GZ22_14810; tryptophan synthase beta chain: GZ22_14805.

Threonine biosynthesis, aspartate => homoserine => threonine (module M00018, complete in this genome)
Step 1: L-Aspartate <=> 4-Phospho-L-aspartate. Reaction R00480 (GZ22_07130, GZ22_08835), as in step 1 of module M00525.
Step 2: 4-Phospho-L-aspartate <=> L-Aspartate 4-semialdehyde. Reaction R02291 (GZ22_07125), as in step 2 of module M00525.
Step 3: L-Aspartate 4-semialdehyde <=> L-Homoserine. L-Homoserine + NAD+ <=> L-Aspartate 4-semialdehyde + NADH + H+ (R01773, EC 1.1.1.3). Catalysed by homoserine dehydrogenase: GZ22_17335. Alternatively: L-Homoserine + NADP+ <=> L-Aspartate 4-semialdehyde + NADPH + H+ (R01775, EC 1.1.1.3). Catalysed by homoserine dehydrogenase: GZ22_17335.
Step 4: L-Homoserine <=> O-Phospho-L-homoserine. ATP + L-Homoserine <=> ADP + O-Phospho-L-homoserine (R01771, EC 2.7.1.39). Catalysed by homoserine kinase: GZ22_17345.
Step 5: O-Phospho-L-homoserine <=> L-Threonine. O-Phospho-L-homoserine + H2O <=> L-Threonine + Orthophosphate (R01466, EC 4.2.3.1). Catalysed by threonine synthase: GZ22_17340.

Cysteine biosynthesis, methionine => cysteine (module M00609, complete in this genome)
Step 1: L-Methionine <=> S-Adenosyl-L-methionine. Orthophosphate + Diphosphate + S-Adenosyl-L-methionine <=> ATP + L-Methionine + H2O (R00177, EC 2.5.1.6). Catalysed by S-adenosylmethionine synthetase: GZ22_17570.
Step 2: S-Adenosyl-L-methionine <=> S-Adenosyl-L-homocysteine (R10404, EC 2.1.1.-). Catalysed by putative AdoMet-dependent methyltransferase: GZ22_04615.
Step 3: S-Adenosyl-L-homocysteine <=> S-Ribosyl-L-homocysteine. S-Adenosyl-L-homocysteine + H2O <=> S-Ribosyl-L-homocysteine + Adenine (R00194, EC 3.2.2.9). Catalysed by adenosylhomocysteine nucleosidase: GZ22_09645.
Step 4: S-Ribosyl-L-homocysteine <=> L-Homocysteine. S-Ribosyl-L-homocysteine <=> (S)-4,5-Dihydroxypentane-2,3-dione + L-Homocysteine (R01291, EC 4.4.1.21). Catalysed by S-ribosylhomocysteine lyase: GZ22_04620.
Step 5: L-Homocysteine <=> L-Cystathionine. O-Acetyl-L-serine + L-Homocysteine <=> L-Cystathionine + Acetate (R10305, EC 2.5.1.134). Catalysed by cystathionine beta-synthase (O-acetyl-L-serine): GZ22_04625.
Step 6: L-Cystathionine <=> L-Cysteine. L-Cystathionine + H2O <=> L-Cysteine + Ammonia + 2-Oxobutanoate (R01001, EC 4.4.1.1). Catalysed by cystathionine gamma-lyase / homocysteine desulfhydrase: GZ22_04630.

Ornithine biosynthesis, glutamate => ornithine (module M00028, complete in this genome)
Step 1: L-Glutamate <=> N-Acetyl-L-glutamate. Acetyl-CoA + L-Glutamate <=> CoA + N-Acetyl-L-glutamate (R00259, EC 2.3.1.1). Catalysed by glutamate N-acetyltransferase / amino-acid N-acetyltransferase: GZ22_14565.
Step 2: N-Acetyl-L-glutamate <=> N-Acetyl-L-glutamate 5-phosphate. ATP + N-Acetyl-L-glutamate <=> ADP + N-Acetyl-L-glutamate 5-phosphate (R02649, EC 2.7.2.8). Catalysed by acetylglutamate kinase: GZ22_14570.
Step 3: N-Acetyl-L-glutamate 5-phosphate <=> N-Acetyl-L-glutamate 5-semialdehyde. N-Acetyl-L-glutamate 5-semialdehyde + Orthophosphate + NADP+ <=> N-Acetyl-L-glutamate 5-phosphate + NADPH + H+ (R03443, EC 1.2.1.38). Catalysed by N-acetyl-gamma-glutamyl-phosphate reductase: argC (GZ22_14560).
Step 4: N-Acetyl-L-glutamate 5-semialdehyde <=> N-Acetylornithine. N-Acetylornithine + 2-Oxoglutarate <=> N-Acetyl-L-glutamate 5-semialdehyde + L-Glutamate (R02283, EC 2.6.1.11). Catalysed by acetylornithine/N-succinyldiaminopimelate aminotransferase: GZ22_14575.
Step 5: N-Acetylornithine <=> L-Ornithine. N-Acetylornithine + L-Glutamate <=> L-Ornithine + N-Acetyl-L-glutamate (R02282, EC 2.3.1.35). Catalysed by glutamate N-acetyltransferase / amino-acid N-acetyltransferase: GZ22_14565.

Guanine ribonucleotide biosynthesis, IMP => GDP,GTP (module M00050, complete in this genome)
Step 1: IMP <=> Xanthosine 5'-phosphate. IMP + NAD+ + H2O <=> Xanthosine 5'-phosphate + NADH + H+ (R01130, EC 1.1.1.205). Catalysed by IMP dehydrogenase: GZ22_11695.
Step 2: Xanthosine 5'-phosphate <=> GMP. ATP + Xanthosine 5'-phosphate + Ammonia <=> AMP + Diphosphate + GMP (R01230, EC 6.3.5.2). Catalysed by GMP synthase (glutamine-hydrolysing): GZ22_02990. Alternatively: ATP + Xanthosine 5'-phosphate + L-Glutamine + H2O <=> AMP + Diphosphate + GMP + L-Glutamate (R01231, EC 6.3.5.2). Catalysed by GMP synthase (glutamine-hydrolysing): GZ22_02990.
Step 3: GMP <=> GDP. ATP + GMP <=> ADP + GDP (R00332, EC 2.7.4.8). Catalysed by guanylate kinase: GZ22_06590.
Step 4: GDP <=> GTP. ATP + GDP <=> ADP + GTP (R00330, EC 2.7.4.6). Catalysed by nucleoside-diphosphate kinase: GZ22_08410.

Pyrimidine ribonucleotide biosynthesis, UMP => UDP/UTP,CDP/CTP (module M00052, complete in this genome)
Step 1: UMP <=> UDP. ATP + UMP <=> ADP + UDP (R00158, EC 2.7.4.22). Catalysed by uridylate kinase: pyrH (GZ22_07000).
Step 2: UDP <=> UTP. ATP + UDP <=> ADP + UTP (R00156, EC 2.7.4.6). Catalysed by nucleoside-diphosphate kinase: GZ22_08410.
Step 3: UTP <=> CTP. ATP + UTP + Ammonia <=> ADP + Orthophosphate + CTP (R00571, EC 6.3.4.2). Catalysed by CTP synthase: GZ22_15165. Alternatively: ATP + UTP + L-Glutamine + H2O <=> ADP + Orthophosphate + CTP + L-Glutamate (R00573, EC 6.3.4.2). Catalysed by CTP synthase: GZ22_15165.
Step 4: CTP <=> CDP. ATP + CDP <=> ADP + CTP (R00570, EC 2.7.4.6). Catalysed by nucleoside-diphosphate kinase: GZ22_08410.

Pantothenate biosynthesis, valine/L-aspartate => pantothenate (module M00119, complete in this genome)
Step 1: L-Valine <=> 3-Methyl-2-oxobutanoic acid. Reaction R01214 (GZ22_07830), as in step 5 of module M00019.
Step 2: 3-Methyl-2-oxobutanoic acid <=> 2-Dehydropantoate. 5,10-Methylenetetrahydrofolate + 3-Methyl-2-oxobutanoic acid + H2O <=> Tetrahydrofolate + 2-Dehydropantoate (R01226, EC 2.1.2.11). Catalysed by 3-methyl-2-oxobutanoate hydroxymethyltransferase: GZ22_08295.
Step 3: 2-Dehydropantoate <=> (R)-Pantoate. (R)-Pantoate + NADP+ <=> 2-Dehydropantoate + NADPH + H+ (R02472, EC 1.1.1.169). Catalysed by 2-dehydropantoate 2-reductase: GZ22_06335.
Step 4: New starting compound: L-Aspartate <=> beta-Alanine. L-Aspartate <=> beta-Alanine + CO2 (R00489, EC 4.1.1.11). Catalysed by aspartate 1-decarboxylase: GZ22_08285.
Step 5: (R)-Pantoate + beta-Alanine <=> Pantothenate. ATP + (R)-Pantoate + beta-Alanine <=> AMP + Diphosphate + Pantothenate (R02473, EC 6.3.2.1). Catalysed by pantoate--beta-alanine ligase: GZ22_08290.

Pentose phosphate pathway, non-oxidative phase, fructose-6P => ribose-5P (module M00007, complete in this genome)
Step 1: D-Fructose 6-phosphate + D-Glyceraldehyde 3-phosphate <=> D-Erythrose 4-phosphate + D-Xylulose 5-phosphate (R01067, EC 2.2.1.1). Catalysed by transketolase: GZ22_02480, GZ22_02485, GZ22_07380.
Step 2: D-Erythrose 4-phosphate + D-Fructose 6-phosphate <=> Sedoheptulose 7-phosphate + D-Glyceraldehyde 3-phosphate. Sedoheptulose 7-phosphate + D-Glyceraldehyde 3-phosphate <=> D-Erythrose 4-phosphate + D-Fructose 6-phosphate (R08575, EC 2.2.1.2). Catalysed by transaldolase: GZ22_15180.
Step 3: Sedoheptulose 7-phosphate + D-Glyceraldehyde 3-phosphate <=> D-Ribose 5-phosphate + D-Xylulose 5-phosphate (R01641, EC 2.2.1.1). Catalysed by transketolase: GZ22_02480, GZ22_02485, GZ22_07380.
Step 4: D-Xylulose 5-phosphate <=> D-Ribulose 5-phosphate. D-Ribulose 5-phosphate <=> D-Xylulose 5-phosphate (R01529, EC 5.1.3.1). Catalysed by ribulose-phosphate 3-epimerase: GZ22_06635.
Step 5: D-Ribulose 5-phosphate <=> D-Ribose 5-phosphate. D-Ribose 5-phosphate <=> D-Ribulose 5-phosphate (R01056, EC 5.3.1.6). Catalysed by ribose 5-phosphate isomerase B: GZ22_15245.

Coenzyme A biosynthesis, pantothenate => CoA (module M00120, complete in this genome)
Step 1: Pantothenate <=> D-4'-Phosphopantothenate. ATP + Pantothenate <=> ADP + D-4'-Phosphopantothenate (R03018, EC 2.7.1.33). Catalysed by type I pantothenate kinase: GZ22_01200.
Step 2: D-4'-Phosphopantothenate <=> (R)-4'-Phosphopantothenoyl-L-cysteine. CTP + D-4'-Phosphopantothenate + L-Cysteine <=> CMP + Diphosphate + (R)-4'-Phosphopantothenoyl-L-cysteine (R04231, EC 6.3.2.5). Catalysed by phosphopantothenoylcysteine decarboxylase / phosphopantothenate---cysteine ligase: GZ22_06600.
Step 3: (R)-4'-Phosphopantothenoyl-L-cysteine <=> Pantetheine 4'-phosphate. (R)-4'-Phosphopantothenoyl-L-cysteine <=> Pantetheine 4'-phosphate + CO2 (R03269, EC 4.1.1.36). Catalysed by phosphopantothenoylcysteine decarboxylase / phosphopantothenate---cysteine ligase: GZ22_06600.
Step 4: Pantetheine 4'-phosphate <=> Dephospho-CoA. ATP + Pantetheine 4'-phosphate <=> Diphosphate + Dephospho-CoA (R03035, EC 2.7.7.3). Catalysed by pantetheine-phosphate adenylyltransferase: coaD (GZ22_06300).
Step 5: Dephospho-CoA <=> CoA. ATP + Dephospho-CoA <=> ADP + CoA (R00130, EC 2.7.1.24). Catalysed by dephospho-CoA kinase: GZ22_10755.

Adenine ribonucleotide biosynthesis, IMP => ADP,ATP (module M00049, complete in this genome)
Step 1: IMP <=> N6-(1,2-Dicarboxyethyl)-AMP. GTP + IMP + L-Aspartate <=> GDP + Orthophosphate + N6-(1,2-Dicarboxyethyl)-AMP (R01135, EC 6.3.4.4). Catalysed by adenylosuccinate synthase: GZ22_11890.
Step 2: N6-(1,2-Dicarboxyethyl)-AMP <=> AMP. N6-(1,2-Dicarboxyethyl)-AMP <=> Fumarate + AMP (R01083, EC 4.3.2.2). Catalysed by adenylosuccinate lyase: GZ22_03035.
Step 3: AMP <=> ADP. ATP + AMP <=> 2 ADP (R00127, EC 2.7.4.3). Catalysed by adenylate kinase: GZ22_17900.
Step 4: ADP <=> ATP. ATP + NDP <=> ADP + Nucleoside triphosphate (R00331, EC 2.7.4.6). Catalysed by nucleoside-diphosphate kinase: GZ22_08410.

Glycine cleavage system (module M00621, complete in this genome)
Step 1: Glycine + Lipoylprotein <=> [Protein]-S8-aminomethyldihydrolipoyllysine + CO2 (R03425, EC 1.4.4.2). Catalysed by glycine cleavage system P protein (glycine dehydrogenase) subunit 1: GZ22_09090; glycine cleavage system P protein (glycine dehydrogenase) subunit 2: GZ22_09085.
Step 2: [Protein]-S8-aminomethyldihydrolipoyllysine + Tetrahydrofolate <=> Dihydrolipoylprotein + 5,10-Methylenetetrahydrofolate + Ammonia (R04125, EC 2.1.2.10). Catalysed by glycine cleavage system T protein (aminomethyltransferase): GZ22_09095.
Step 3: Dihydrolipoylprotein <=> Lipoylprotein. Dihydrolipoylprotein + NAD+ <=> Lipoylprotein + NADH + H+ (R03815, EC 1.8.1.4). Catalysed by dihydrolipoyl dehydrogenase: GZ22_06180, GZ22_08810.
Step 4: From the substrate of step 2: Glycine + Tetrahydrofolate <=> Ammonia + 5,10-Methylenetetrahydrofolate. Glycine + Tetrahydrofolate + NAD+ <=> 5,10-Methylenetetrahydrofolate + Ammonia + CO2 + NADH + H+ (R01221, EC 1.4.1.27). Catalysed by glycine cleavage system P protein (glycine dehydrogenase) subunit 1: GZ22_09090; glycine cleavage system P protein (glycine dehydrogenase) subunit 2: GZ22_09085; dihydrolipoyl dehydrogenase: GZ22_06180, GZ22_08810; glycine cleavage system T protein (aminomethyltransferase): GZ22_09095; glycine cleavage system H protein: GZ22_17185.

Galactose degradation, Leloir pathway, galactose => alpha-D-glucose-1P (module M00632, complete in this genome)
Step 1: D-Galactose <=> alpha-D-Galactose (R10619, EC 5.1.3.3). Catalysed by aldose 1-epimerase: GZ22_13790.
Step 2: alpha-D-Galactose <=> alpha-D-Galactose 1-phosphate. ATP + alpha-D-Galactose <=> ADP + alpha-D-Galactose 1-phosphate (R01092, EC 2.7.1.6). Catalysed by galactokinase: GZ22_13800.
Step 3: alpha-D-Galactose 1-phosphate + UDP-glucose <=> UDP-alpha-D-galactose + D-Glucose 1-phosphate. UDP-glucose + alpha-D-Galactose 1-phosphate <=> D-Glucose 1-phosphate + UDP-alpha-D-galactose (R00955, EC 2.7.7.12). Catalysed by UDPglucose--hexose-1-phosphate uridylyltransferase: GZ22_13795.
Step 4: UDP-alpha-D-galactose <=> UDP-glucose. UDP-glucose <=> UDP-alpha-D-galactose (R00291, EC 5.1.3.2). Catalysed by UDP-glucose 4-epimerase: GZ22_13995, GZ22_15635.

Leucine biosynthesis, 2-oxoisovalerate => 2-oxoisocaproate (module M00432, complete in this genome)
Step 1: 3-Methyl-2-oxobutanoic acid + Acetyl-CoA <=> alpha-Isopropylmalate. alpha-Isopropylmalate + CoA <=> Acetyl-CoA + 3-Methyl-2-oxobutanoic acid + H2O (R01213, EC 2.3.3.13). Catalysed by 2-isopropylmalate synthase: GZ22_05935.
Step 2: alpha-Isopropylmalate => (2R,3S)-3-Isopropylmalate. alpha-Isopropylmalate <=> 2-Isopropylmaleate + H2O (R03968, EC 4.2.1.33). Catalysed by 3-isopropylmalate/(R)-2-methylmalate dehydratase large subunit: GZ22_05925; 3-isopropylmalate/(R)-2-methylmalate dehydratase small subunit: GZ22_05920. Then: (2R,3S)-3-Isopropylmalate <=> 2-Isopropylmaleate + H2O (R04001, EC 4.2.1.33). Catalysed by 3-isopropylmalate/(R)-2-methylmalate dehydratase large subunit: GZ22_05925; 3-isopropylmalate/(R)-2-methylmalate dehydratase small subunit: GZ22_05920.
Step 3: (2R,3S)-3-Isopropylmalate <=> 4-Methyl-2-oxopentanoate. (2R,3S)-3-Isopropylmalate + NAD+ <=> (2S)-2-Isopropyl-3-oxosuccinate + NADH + H+ (R04426, EC 1.1.1.85). Catalysed by 3-isopropylmalate dehydrogenase: GZ22_05930. Then: 4-Methyl-2-oxopentanoate + CO2 <=> (2S)-2-Isopropyl-3-oxosuccinate (R01652). Non-enzymatic.

Fatty acid biosynthesis, initiation (module M00082, complete in this genome)
Step 1: Acetyl-CoA <=> Malonyl-CoA. ATP + Acetyl-CoA + HCO3- <=> ADP + Orthophosphate + Malonyl-CoA (R00742, EC 6.4.1.2). Catalysed by acetyl-CoA carboxylase, biotin carboxylase subunit: GZ22_08980; acetyl-CoA carboxylase carboxyl transferase subunit alpha: GZ22_10820; acetyl-CoA carboxylase carboxyl transferase subunit beta: GZ22_10825; acetyl-CoA carboxylase biotin carboxyl carrier protein: GZ22_08985.
Step 2: Malonyl-CoA <=> Malonyl-[acyl-carrier protein]. Malonyl-CoA + Acyl-carrier protein <=> CoA + Malonyl-[acyl-carrier protein] (R01626, EC 2.3.1.39). Catalysed by [acyl-carrier-protein] S-malonyltransferase: GZ22_06690.
Step 3: From the substrate of step 1: Acetyl-CoA <=> Acetyl-[acyl-carrier protein]. Reaction R01624. No gene is listed for this step.
Step 4: Acetyl-[acyl-carrier protein] + Malonyl-[acyl-carrier protein] <=> Acetoacetyl-[acp]. Reaction R04355 (GZ22_05100, GZ22_10740), as in step 1 of module M00083.
  Alternative to steps 3-4: Acetyl-CoA + Malonyl-[acyl-carrier protein] <=> Acetoacetyl-[acp]. Acetyl-CoA + Malonyl-[acyl-carrier protein] <=> Acetoacetyl-[acp] + CoA + CO2 (R10707, EC 2.3.1.180). Catalysed by 3-oxoacyl-[acyl-carrier-protein] synthase III: GZ22_17100.

Proline metabolism (module M00972, complete in this genome)
Step 1: L-Ornithine <=> L-Glutamate 5-semialdehyde. L-Ornithine + 2-Oxoglutarate <=> L-Glutamate 5-semialdehyde + L-Glutamate (R00667, EC 2.6.1.13). Catalysed by ornithine--oxo-acid transaminase: rocD (GZ22_02870).
Step 2: L-Glutamate 5-semialdehyde <=> (S)-1-Pyrroline-5-carboxylate. L-Glutamate 5-semialdehyde <=> (S)-1-Pyrroline-5-carboxylate + H2O (R03314). Non-enzymatic.
Step 3: (S)-1-Pyrroline-5-carboxylate <=> L-Proline. L-Proline + NAD+ <=> (S)-1-Pyrroline-5-carboxylate + NADH + H+ (R01248, EC 1.5.1.2). Catalysed by pyrroline-5-carboxylate reductase: GZ22_11645, GZ22_12075. Alternatively: L-Proline + NADP+ <=> (S)-1-Pyrroline-5-carboxylate + NADPH + H+ (R01251, EC 1.5.1.2). Catalysed by pyrroline-5-carboxylate reductase: GZ22_11645, GZ22_12075.
Step 4: L-Proline <=> (S)-1-Pyrroline-5-carboxylate. L-Proline + Quinone <=> (S)-1-Pyrroline-5-carboxylate + Hydroquinone (R01253, EC 1.5.5.2). Catalysed by proline dehydrogenase: GZ22_15890.

Thiamine salvage pathway, HMP/HET => TMP (module M00899, complete in this genome)
Step 1: 5-(2-Hydroxyethyl)-4-methylthiazole <=> 4-Methyl-5-(2-phosphooxyethyl)thiazole. ATP + 5-(2-Hydroxyethyl)-4-methylthiazole <=> ADP + 4-Methyl-5-(2-phosphooxyethyl)thiazole (R04448, EC 2.7.1.50). Catalysed by hydroxyethylthiazole kinase: GZ22_01415.
Step 2: New starting compound: 4-Amino-5-hydroxymethyl-2-methylpyrimidine <=> 4-Amino-2-methyl-5-(phosphooxymethyl)pyrimidine. ATP + 4-Amino-5-hydroxymethyl-2-methylpyrimidine <=> ADP + 4-Amino-2-methyl-5-(phosphooxymethyl)pyrimidine (R03471, EC 2.7.1.49). Catalysed by hydroxymethylpyrimidine/phosphomethylpyrimidine kinase: GZ22_01410.
Step 3: 4-Amino-2-methyl-5-(phosphooxymethyl)pyrimidine <=> 4-Amino-5-hydroxymethyl-2-methylpyrimidine diphosphate. ATP + 4-Amino-2-methyl-5-(phosphooxymethyl)pyrimidine <=> ADP + 4-Amino-5-hydroxymethyl-2-methylpyrimidine diphosphate (R04509, EC 2.7.4.7). Catalysed by hydroxymethylpyrimidine/phosphomethylpyrimidine kinase: GZ22_01410.
Step 4: 4-Amino-5-hydroxymethyl-2-methylpyrimidine diphosphate + 4-Methyl-5-(2-phosphooxyethyl)thiazole <=> Thiamin monophosphate. 4-Amino-5-hydroxymethyl-2-methylpyrimidine diphosphate + 4-Methyl-5-(2-phosphooxyethyl)thiazole <=> Diphosphate + Thiamin monophosphate (R03223, EC 2.5.1.3). Catalysed by thiamine-phosphate pyrophosphorylase: thiE (GZ22_01425).

C10-C20 isoprenoid biosynthesis, bacteria (module M00364, complete in this genome)
Step 1: Dimethylallyl diphosphate + Isopentenyl diphosphate <=> Geranyl diphosphate. Dimethylallyl diphosphate + Isopentenyl diphosphate <=> Diphosphate + Geranyl diphosphate (R01658, EC 2.5.1.1). Catalysed by geranylgeranyl diphosphate synthase, type II: GZ22_08950.
Step 2: Geranyl diphosphate + Isopentenyl diphosphate <=> trans,trans-Farnesyl diphosphate. Geranyl diphosphate + Isopentenyl diphosphate <=> Diphosphate + trans,trans-Farnesyl diphosphate (R02003, EC 2.5.1.10). Catalysed by geranylgeranyl diphosphate synthase, type II: GZ22_08950.
Step 3: trans,trans-Farnesyl diphosphate + Isopentenyl diphosphate <=> Geranylgeranyl diphosphate. trans,trans-Farnesyl diphosphate + Isopentenyl diphosphate <=> Diphosphate + Geranylgeranyl diphosphate (R02061, EC 2.5.1.29). Catalysed by geranylgeranyl diphosphate synthase, type II: GZ22_08950.

Proline biosynthesis, glutamate => proline (module M00015, complete in this genome)
Step 1: L-Glutamate <=> L-Glutamyl 5-phosphate. ATP + L-Glutamate <=> ADP + L-Glutamyl 5-phosphate (R00239, EC 2.7.2.11). Catalysed by glutamate 5-kinase: GZ22_07835, GZ22_12080.
Step 2: L-Glutamyl 5-phosphate <=> L-Glutamate 5-semialdehyde. L-Glutamate 5-semialdehyde + Orthophosphate + NADP+ <=> L-Glutamyl 5-phosphate + NADPH + H+ (R03313, EC 1.2.1.41). Catalysed by glutamate-5-semialdehyde dehydrogenase: proA (GZ22_12085).
Step 3: L-Glutamate 5-semialdehyde <=> (S)-1-Pyrroline-5-carboxylate. L-Glutamate 5-semialdehyde <=> (S)-1-Pyrroline-5-carboxylate + H2O (R03314). Non-enzymatic.
Step 4: (S)-1-Pyrroline-5-carboxylate <=> L-Proline. Reaction R01251 (GZ22_11645, GZ22_12075), as in step 3 of module M00972.

UDP-Glc biosynthesis, Glc => UDP-Glc (module M00549, complete in this genome)
Step 1: alpha-D-Glucose <=> alpha-D-Glucose 6-phosphate. Reaction R01786 (GZ22_09170), as in step 1 of module M00001.
Step 2: alpha-D-Glucose 6-phosphate <=> D-Glucose 1-phosphate. D-Glucose 1-phosphate <=> alpha-D-Glucose 6-phosphate (R00959, EC 5.4.2.2). Catalysed by phosphoglucomutase: GZ22_15000.
Step 3: D-Glucose 1-phosphate <=> UDP-glucose. UTP + D-Glucose 1-phosphate <=> Diphosphate + UDP-glucose (R00289, EC 2.7.7.9). Catalysed by UTP--glucose-1-phosphate uridylyltransferase: GZ22_15695.

Arginine biosynthesis, ornithine => arginine (module M00844, complete in this genome)
Step 1: Carbamoyl phosphate + L-Ornithine <=> L-Citrulline. Carbamoyl phosphate + L-Ornithine <=> Orthophosphate + L-Citrulline (R01398, EC 2.1.3.3). Catalysed by ornithine carbamoyltransferase: GZ22_01550.
Step 2: L-Citrulline + L-Aspartate <=> N-(L-Arginino)succinate. ATP + L-Citrulline + L-Aspartate <=> AMP + Diphosphate + N-(L-Arginino)succinate (R01954, EC 6.3.4.5). Catalysed by argininosuccinate synthase: GZ22_01530.
Step 3: N-(L-Arginino)succinate <=> L-Arginine + Fumarate. N-(L-Arginino)succinate <=> Fumarate + L-Arginine (R01086, EC 4.3.2.1). Catalysed by argininosuccinate lyase: GZ22_01535.

Cysteine biosynthesis, serine => cysteine (module M00021, complete in this genome)
Step 1: L-Serine <=> O-Acetyl-L-serine. L-Serine + Acetyl-CoA <=> O-Acetyl-L-serine + CoA (R00586, EC 2.3.1.30). Catalysed by serine O-acetyltransferase: GZ22_17685.
Step 2: O-Acetyl-L-serine + Hydrogen sulfide <=> L-Cysteine. O-Acetyl-L-serine + Hydrogen sulfide <=> L-Cysteine + Acetate (R00897, EC 2.5.1.47). Catalysed by cysteine synthase: GZ22_11215.

Phosphate acetyltransferase-acetate kinase pathway, acetyl-CoA => acetate (module M00579, complete in this genome)
Step 1: Acetyl-CoA <=> Acetyl phosphate. Acetyl-CoA + Orthophosphate <=> CoA + Acetyl phosphate (R00230, EC 2.3.1.8). Catalysed by phosphate acetyltransferase: eutD (GZ22_15090).
Step 2: Acetyl phosphate <=> Acetate. ATP + Acetate <=> ADP + Acetyl phosphate (R00315, EC 2.7.2.1). Catalysed by acetate kinase: GZ22_10875.

De novo purine biosynthesis, PRPP + glutamine => IMP (module M00048, partly present)
Step 1: 5-Phospho-alpha-D-ribose 1-diphosphate + L-Glutamine <=> 5-Phosphoribosylamine. 5-Phosphoribosylamine + Diphosphate + L-Glutamate <=> L-Glutamine + 5-Phospho-alpha-D-ribose 1-diphosphate + H2O (R01072, EC 2.4.2.14). Catalysed by amidophosphoribosyltransferase: GZ22_03060.
Step 2: 5-Phosphoribosylamine <=> 5'-Phosphoribosylglycinamide. ATP + 5-Phosphoribosylamine + Glycine <=> ADP + Orthophosphate + 5'-Phosphoribosylglycinamide (R04144, EC 6.3.4.13). Catalysed by phosphoribosylamine---glycine ligase: GZ22_03080.
Step 3: 5'-Phosphoribosylglycinamide <=> 5'-Phosphoribosyl-N-formylglycinamide. 10-Formyltetrahydrofolate + 5'-Phosphoribosylglycinamide <=> Tetrahydrofolate + 5'-Phosphoribosyl-N-formylglycinamide (R04325, EC 2.1.2.2). Catalysed by phosphoribosylglycinamide formyltransferase 1: GZ22_03070. Alternatively: Formate + ATP + 5'-Phosphoribosylglycinamide <=> ADP + Orthophosphate + 5'-Phosphoribosyl-N-formylglycinamide (R06974, EC 6.3.1.21). Catalysed by phosphoribosylglycinamide formyltransferase 2: purT (GZ22_14085).
Step 4: 5'-Phosphoribosyl-N-formylglycinamide <=> 2-(Formamido)-N1-(5'-phosphoribosyl)acetamidine. ATP + 5'-Phosphoribosyl-N-formylglycinamide + L-Glutamine + H2O <=> ADP + Orthophosphate + 2-(Formamido)-N1-(5'-phosphoribosyl)acetamidine + L-Glutamate (R04463, EC 6.3.5.3). Catalysed by phosphoribosylformylglycinamidine synthase subunit PurS: GZ22_03045; phosphoribosylformylglycinamidine synthase subunit PurQ / glutaminase: GZ22_03050; phosphoribosylformylglycinamidine synthase subunit PurL: GZ22_03055.
Step 5: 2-(Formamido)-N1-(5'-phosphoribosyl)acetamidine <=> Aminoimidazole ribotide. ATP + 2-(Formamido)-N1-(5'-phosphoribosyl)acetamidine <=> ADP + Orthophosphate + Aminoimidazole ribotide (R04208, EC 6.3.3.1). Catalysed by phosphoribosylformylglycinamidine cyclo-ligase: GZ22_03065.
Step 6: Aminoimidazole ribotide <=> 5-Carboxyamino-1-(5-phospho-D-ribosyl)imidazole. Reaction R07404. No gene is listed for this step.
Step 7: 5-Carboxyamino-1-(5-phospho-D-ribosyl)imidazole <=> 1-(5-Phospho-D-ribosyl)-5-amino-4-imidazolecarboxylate (R07405, EC 5.4.99.18). Catalysed by 5-(carboxyamino)imidazole ribonucleotide mutase: GZ22_03025.
Step 8: 1-(5-Phospho-D-ribosyl)-5-amino-4-imidazolecarboxylate <=> 1-(5'-Phosphoribosyl)-5-amino-4-(N-succinocarboxamide)-imidazole. ATP + 1-(5-Phospho-D-ribosyl)-5-amino-4-imidazolecarboxylate + L-Aspartate <=> ADP + Orthophosphate + 1-(5'-Phosphoribosyl)-5-amino-4-(N-succinocarboxamide)-imidazole (R04591, EC 6.3.2.6). Catalysed by phosphoribosylaminoimidazole-succinocarboxamide synthase: GZ22_03040.
Step 9: 1-(5'-Phosphoribosyl)-5-amino-4-(N-succinocarboxamide)-imidazole <=> 1-(5'-Phosphoribosyl)-5-amino-4-imidazolecarboxamide. 1-(5'-Phosphoribosyl)-5-amino-4-(N-succinocarboxamide)-imidazole <=> Fumarate + 1-(5'-Phosphoribosyl)-5-amino-4-imidazolecarboxamide (R04559, EC 4.3.2.2). Catalysed by adenylosuccinate lyase: GZ22_03035.
Step 10: 1-(5'-Phosphoribosyl)-5-amino-4-imidazolecarboxamide <=> 1-(5'-Phosphoribosyl)-5-formamido-4-imidazolecarboxamide. 10-Formyltetrahydrofolate + 1-(5'-Phosphoribosyl)-5-amino-4-imidazolecarboxamide <=> Tetrahydrofolate + 1-(5'-Phosphoribosyl)-5-formamido-4-imidazolecarboxamide (R04560, EC 2.1.2.3). Catalysed by phosphoribosylaminoimidazolecarboxamide formyltransferase / IMP cyclohydrolase: purH (GZ22_03075).
Step 11: 1-(5'-Phosphoribosyl)-5-formamido-4-imidazolecarboxamide <=> IMP. IMP + H2O <=> 1-(5'-Phosphoribosyl)-5-formamido-4-imidazolecarboxamide (R01127, EC 3.5.4.10). Catalysed by phosphoribosylaminoimidazolecarboxamide formyltransferase / IMP cyclohydrolase: purH.

Pentose phosphate pathway (Pentose phosphate cycle) (module M00004, partly present)
Step 1: beta-D-Glucose 6-phosphate <=> D-Glucono-1,5-lactone 6-phosphate. Reaction R02736 or R10907. No gene is listed for this step.
Step 2: D-Glucono-1,5-lactone 6-phosphate <=> 6-Phospho-D-gluconate. Reaction R02035. No gene is listed for this step.
Step 3: 6-Phospho-D-gluconate <=> D-Ribulose 5-phosphate. 6-Phospho-D-gluconate + NADP+ <=> D-Ribulose 5-phosphate + CO2 + NADPH + H+ (R01528, EC 1.1.1.44). Catalysed by 6-phosphogluconate dehydrogenase: GZ22_15985. Alternatively: 6-Phospho-D-gluconate + NAD+ <=> D-Ribulose 5-phosphate + CO2 + NADH + H+ (R10221, EC 1.1.1.343). Catalysed by 6-phosphogluconate dehydrogenase: GZ22_15985.
Step 4: D-Ribulose 5-phosphate <=> D-Xylulose 5-phosphate. Reaction R01529 (GZ22_06635), as in step 4 of module M00007.
Step 5: From the product of step 3: D-Ribulose 5-phosphate <=> D-Ribose 5-phosphate. Reaction R01056 (GZ22_15245), as in step 5 of module M00007.
Step 6: D-Ribose 5-phosphate + D-Xylulose 5-phosphate <=> Sedoheptulose 7-phosphate + D-Glyceraldehyde 3-phosphate. Reaction R01641 (GZ22_02480, GZ22_02485, GZ22_07380), as in step 3 of module M00007.
Step 7: Sedoheptulose 7-phosphate + D-Glyceraldehyde 3-phosphate <=> D-Erythrose 4-phosphate + D-Fructose 6-phosphate. Reaction R08575 (GZ22_15180), as in step 2 of module M00007.
Step 8: D-Erythrose 4-phosphate + D-Xylulose 5-phosphate <=> D-Fructose 6-phosphate + D-Glyceraldehyde 3-phosphate. Reaction R01067 (GZ22_02480, GZ22_02485, GZ22_07380), as in step 1 of module M00007.
Step 9: D-Fructose 6-phosphate <=> alpha-D-Glucose 6-phosphate. Reaction R13199 (GZ22_17465), as in step 2 of module M00001.
Step 10: alpha-D-Glucose 6-phosphate <=> beta-D-Glucose 6-phosphate (R02739, EC 5.3.1.9). Catalysed by glucose-6-phosphate isomerase: GZ22_17465.

Lysine biosynthesis, succinyl-DAP pathway, aspartate => lysine (module M00016, partly present)
Step 1: L-Aspartate <=> 4-Phospho-L-aspartate. Reaction R00480 (GZ22_07130, GZ22_08835), as in step 1 of module M00525.
Step 2: 4-Phospho-L-aspartate <=> L-Aspartate 4-semialdehyde. Reaction R02291 (GZ22_07125), as in step 2 of module M00525.
Step 3: L-Aspartate 4-semialdehyde <=> (2S,4S)-4-Hydroxy-2,3,4,5-tetrahydrodipicolinate. Reaction R10147 (GZ22_00040, GZ22_07135), as in step 3 of module M00525.
Step 4: (2S,4S)-4-Hydroxy-2,3,4,5-tetrahydrodipicolinate <=> 2,3,4,5-Tetrahydrodipicolinate. Reaction R04198 (GZ22_08320), as in step 4 of module M00525. Alternatively: Reaction R04199 (GZ22_08320), as in step 4 of module M00525.
Step 5: 2,3,4,5-Tetrahydrodipicolinate <=> N-Succinyl-2-L-amino-6-oxoheptanedioate. Reaction R04365. No gene is listed for this step.
Step 6: N-Succinyl-2-L-amino-6-oxoheptanedioate <=> N-Succinyl-LL-2,6-diaminoheptanedioate. N-Succinyl-LL-2,6-diaminoheptanedioate + 2-Oxoglutarate <=> N-Succinyl-2-L-amino-6-oxoheptanedioate + L-Glutamate (R04475, EC 2.6.1.17). Catalysed by acetylornithine/N-succinyldiaminopimelate aminotransferase: GZ22_14575.
Step 7: N-Succinyl-LL-2,6-diaminoheptanedioate <=> LL-2,6-Diaminoheptanedioate. N-Succinyl-LL-2,6-diaminoheptanedioate + H2O <=> Succinate + LL-2,6-Diaminoheptanedioate (R02734, EC 3.5.1.18). Catalysed by succinyl-diaminopimelate desuccinylase: GZ22_11145.
Step 8: LL-2,6-Diaminoheptanedioate <=> meso-2,6-Diaminoheptanedioate. Reaction R02735 (GZ22_17365), as in step 8 of module M00525.
